One subsystem of The Consensus Genome-Scale Metabolic Model of Yeast (hongzhonglu/digital_cell_course), a genome-scale metabolic model of Saccharomyces cerevisiae S288C: 16 reactions and 13 genes.

1. aldehyde dehydrogenase (indole-3-acetaldehyde, NAD), EC 1.2.1.5
   H2O + indol-3-ylacetaldehyde + NAD => 2 H+ + indole-3-acetate + NADH  (mitochondrion)
   Genes: ALD4 [YOR374W]
   KEGG R02678; MetaNetX MNXR95744

2. aldehyde dehydrogenase (indole-3-acetaldehyde, NADP), EC 1.2.1.5
   H2O + indol-3-ylacetaldehyde + NADP(+) => 2 H+ + indole-3-acetate + NADPH  (mitochondrion)
   Genes: ALD5 [YER073W] or ALD4 [YOR374W]
   Evidence: PMID 9675847
   MetaNetX MNXR95746

3. indole-3-pyruvate decarboxylase, EC 4.1.1.-, 4.1.1.1, 4.1.1.43, 4.1.1.74
   H+ + indole-3-pyruvate => CO2 + indol-3-ylacetaldehyde  (cytoplasm)
   Genes: PDC6 [YGR087C] or PDC1 [YLR044C] or PDC5 [YLR134W]
   Evidence: PMID 12902239
   KEGG R01974; MetaNetX MNXR100837

4. aldehyde dehydrogenase (indole-3-acetaldehyde, NADP), EC 1.2.1.4
   H2O + indol-3-ylacetaldehyde + NADP(+) => 2 H+ + indole-3-acetate + NADPH  (cytoplasm)
   Genes: ALD6 [YPL061W]
   MetaNetX MNXR95746

5. Indole-3-acetaldehyde:NAD+ oxidoreductase, EC 1.2.1.3
   H2O + indol-3-ylacetaldehyde + NAD => 2 H+ + indole-3-acetate + NADH  (cytoplasm)
   Genes: HFD1 [YMR110C]
   KEGG R02678; MetaNetX MNXR95744
   Note: added after new annotation (PR #142)

6. L-tryptophan:oxygen 2,3-oxidoreductase (decyclizing), EC 1.13.11.52
   L-tryptophan + oxygen => N-formyl-L-kynurenine  (cytoplasm)
   Genes: BNA2 [YJR078W]
   Evidence: PMID 12062417
   KEGG R00678; MetaNetX MNXR104944

7. N-formyl-L-kynurenine amidohydrolase, EC 3.5.1.9
   H2O + N-formyl-L-kynurenine => formate + H+ + L-kynurenine  (cytoplasm)
   Genes: BNA7 [YDR428C]
   Evidence: PMID 18205391
   KEGG R01959; MetaNetX MNXR99596

8. kynurenine 3-monooxygenase, EC 1.14.13.9
   H+ + L-kynurenine + NADPH + oxygen => 3-hydroxy-L-kynurenine + H2O + NADP(+)  (cytoplasm)
   Genes: BNA4 [YBL098W]
   Evidence: PMID 12062417
   KEGG R01960; MetaNetX MNXR100947

9. 3-hydroxy-L-kynurenine hydrolase, EC 3.7.1.3
   3-hydroxy-L-kynurenine + H2O => 3-hydroxyanthranilate + H+ + L-alanine  (cytoplasm)
   Genes: BNA5 [YLR231C]
   KEGG R02668; MetaNetX MNXR100656
   Note: model.S(601,40) curated (PR #222)

10. 3-hydroxyanthranilate 3,4-dioxygenase, EC 1.13.11.6
   3-hydroxyanthranilate + oxygen => 2-amino-3-carboxymuconate-6-semialdehyde  (cytoplasm)
   Genes: BNA1 [YJR025C]
   Evidence: PMID 9539135
   KEGG R02665; MetaNetX MNXR94889
   Note: KEGG ID curated (PR #220) | model.S(601,42) curated (PR #222)

11. spontaneous 2-amino-3-carboxymuconate-6-semialdehyde to quinolinate
   2-amino-3-carboxymuconate-6-semialdehyde => H+ + H2O + quinolinate  (cytoplasm)
   Evidence: PMID 18205391
   KEGG R04293; MetaNetX MNXR103396
   Note: model.S(601,849) curated (PR #222)

12. kynurenine aminotransferase, EC 2.6.1.7
   L-kynurenine + pyruvate <=> H2O + L-alanine + kynurenic acid  (cytoplasm)
   Genes: BNA3 [YJL060W]
   Evidence: PMID 18205391
   KEGG R01959; MetaNetX MNXR132503
   Note: MetaNetX ID curated (PR #220) | alternative MetaNetX ID MNXR99596 (PR #220) | model.S(610,847) curated (PR #222)

13. spontaneous kynurenic acid to quinaldic acid
   2 H+ + NADPH + kynurenic acid => H2O + NADP(+) + quinaldic acid  (cytoplasm)
   Evidence: PMID 18205391
   KEGG R03687; MetaNetX MNXR108341
   Note: MetaNetX ID curated (PR #220) | KEGG ID curated (PR #220) | model.S(951,848) curated (PR #222) | model.S(955,848) curated (PR #222) | model.S(610,848) curated (PR #222) | model.S(601,848) curated (PR #222)

14. 3-hydroxykynurenine aminotransferase (2-oxoglutarate), EC 2.6.1.7
   2-oxoglutarate + 3-hydroxy-L-kynurenine => H2O + L-glutamate + xanthurenate  (cytoplasm)
   Genes: BNA3 [YJL060W]
   Rhea 65885; KEGG R04171; MetaNetX MNXR162468
   Note: New rxns from databases curation (PR #304)

15. kynurenine aminotransferase (2-oxoglutarate), EC 2.6.1.7
   2-oxoglutarate + L-kynurenine => L-glutamate + 4-(2-aminophenyl)-2,4-dioxobutanoate  (cytoplasm)
   Genes: BNA3 [YJL060W]
   Rhea 65561; KEGG R12688; MetaNetX MNXR162453
   Note: New rxns from databases curation (PR #304)

16. 5-Hydroxyindoleacetaldehyde:NAD+ oxidoreductase, EC 1.2.1.3
   H2O + NAD + 5-Hydroxyindoleacetaldehyde <=> 2 H+ + NADH + 5-Hydroxyindoleacetate  (cytoplasm)
   Genes: HFD1 [YMR110C]
   KEGG R04903; MetaNetX MNXR109205
   Note: added after new annotation (PR #142) | model.S(601,3662) curated (PR #222)

Genes: BNA5, BNA1, ALD4, ALD6, ALD5, PDC6, PDC1, PDC5, BNA4, BNA2, BNA7, BNA3, HFD1

Subsystem: Tryptophan metabolism